# Microbial metabolism in diverse environments - Mucilaginibacter sabulilitoris (part 2 of 2)
KEGG pathway msab01120
Organism: Mucilaginibacter sabulilitoris (Prokaryotes > Bacteria > Bacteroidota > Mucilaginibacter)
The steps and any description are KEGG's general ones. This genome's genes are matched to them by orthology.

## Further reactions
* L-Glutamyl-tRNA(Glu) <=> (S)-4-Amino-5-oxopentanoate. L-Glutamyl-tRNA(Glu) + NADPH + H+ <=> (S)-4-Amino-5-oxopentanoate + tRNA(Glu) + NADP+ (R04109, EC 1.2.1.70). Catalysed by glutamyl-tRNA reductase: hemA (SNE25_07640).
* (S)-4-Amino-5-oxopentanoate <=> 5-Aminolevulinate. 5-Aminolevulinate <=> (S)-4-Amino-5-oxopentanoate (R02272, EC 5.4.3.8). Catalysed by glutamate-1-semialdehyde 2,1-aminomutase: hemL (SNE25_07660), SNE25_14485.
* 5-Aminolevulinate <=> Porphobilinogen. 2 5-Aminolevulinate <=> Porphobilinogen + 2 H2O (R00036, EC 4.2.1.24). Catalysed by porphobilinogen synthase: hemB (SNE25_07655).
* Porphobilinogen <=> Hydroxymethylbilane. 4 Porphobilinogen + H2O <=> Hydroxymethylbilane + 4 Ammonia (R00084, EC 2.5.1.61). Catalysed by hydroxymethylbilane synthase: hemC (SNE25_07650).
* Hydroxymethylbilane <=> Uroporphyrinogen III. Hydroxymethylbilane <=> Uroporphyrinogen III + H2O (R03165, EC 4.2.1.75). Catalysed by uroporphyrinogen-III synthase: SNE25_06350.
* Uroporphyrinogen III <=> Precorrin 2. 2 S-Adenosyl-L-methionine + Uroporphyrinogen III <=> 2 S-Adenosyl-L-homocysteine + Precorrin 2 (R03194, EC 2.1.1.107). Catalysed by uroporphyrin-III C-methyltransferase: cobA (SNE25_28345).
* 3-Phospho-D-glycerate <=> 3-Phosphonooxypyruvate. 3-Phospho-D-glycerate + NAD+ <=> 3-Phosphonooxypyruvate + NADH + H+ (R01513, EC 1.1.1.95). Catalysed by D-3-phosphoglycerate dehydrogenase / 2-oxoglutarate reductase: SNE25_03780, SNE25_16680, SNE25_25715, SNE25_30445.
* D-Glyceraldehyde 3-phosphate <=> 3-Phospho-D-glycerate. D-Glyceraldehyde 3-phosphate + NADP+ + H2O <=> 3-Phospho-D-glycerate + NADPH + H+ (R01058, EC 1.2.1.9). Catalysed by glyceraldehyde-3-phosphate dehydrogenase (NADP+): SNE25_05285.
* D-Ribose 5-phosphate <=> 5-Phospho-alpha-D-ribose 1-diphosphate. ATP + D-Ribose 5-phosphate <=> AMP + 5-Phospho-alpha-D-ribose 1-diphosphate (R01049, EC 2.7.6.1). Catalysed by ribose-phosphate pyrophosphokinase: SNE25_07515.
* L-Serine <=> O-Acetyl-L-serine. L-Serine + Acetyl-CoA <=> O-Acetyl-L-serine + CoA (R00586, EC 2.3.1.30). Catalysed by serine O-acetyltransferase: epsC (SNE25_01600), SNE25_09100.
* Hydrogen sulfide + O-Acetyl-L-serine <=> Acetate + L-Cysteine. O-Acetyl-L-serine + Hydrogen sulfide <=> L-Cysteine + Acetate (R00897, EC 2.5.1.47). Catalysed by cysteine synthase: SNE25_04015.
* L-Serine <=> 5,10-Methylenetetrahydromethanopterin. L-Serine + 5,6,7,8-Tetrahydromethanopterin <=> 5,10-Methylenetetrahydromethanopterin + Glycine + H2O (R09099, EC 2.1.2.1). Catalysed by glycine hydroxymethyltransferase: glyA.
* 2-Phospho-D-glycerate <=> 3-Phospho-D-glycerate (R01518, EC 5.4.2.11, 5.4.2.12). Catalysed by 2,3-bisphosphoglycerate-dependent phosphoglycerate mutase: gpmA (SNE25_18510); 2,3-bisphosphoglycerate-independent phosphoglycerate mutase: gpmI (SNE25_10480).
* alpha-D-Glucose 6-phosphate <=> beta-D-Fructose 6-phosphate (R02740, EC 5.3.1.9). Catalysed by glucose-6-phosphate isomerase: pgi.
* Homogentisate <=> 4-Maleylacetoacetate. Homogentisate + Oxygen <=> 4-Maleylacetoacetate (R02519, EC 1.13.11.5). Catalysed by homogentisate 1,2-dioxygenase: SNE25_27690.
* 4-Hydroxybenzoate <=> Phenol. 4-Hydroxybenzoate <=> Phenol + CO2 (R01238, EC 4.1.1.61). Catalysed by flavin prenyltransferase: SNE25_21685.
* 2,3-Dihydroxytoluene <=> 2-Hydroxy-6-keto-2,4-heptadienoate. 2,3-Dihydroxytoluene + Oxygen <=> 2-Hydroxy-6-keto-2,4-heptadienoate (R04089, EC 1.13.11.2). Catalysed by catechol 2,3-dioxygenase: SNE25_10275.
* Formaldehyde <=> Formate. Formaldehyde + NAD+ + H2O <=> Formate + NADH + H+ (R00604, EC 1.2.1.46). Catalysed by glutathione-independent formaldehyde dehydrogenase: fdhA (SNE25_06620).
* D-Gluconic acid <=> 6-Phospho-D-gluconate. ATP + D-Gluconic acid <=> ADP + 6-Phospho-D-gluconate (R01737, EC 2.7.1.12). Catalysed by gluconokinase: SNE25_26685.
* L-Aspartate 4-semialdehyde <=> (2S,4S)-4-Hydroxy-2,3,4,5-tetrahydrodipicolinate. L-Aspartate 4-semialdehyde + Pyruvate <=> (2S,4S)-4-Hydroxy-2,3,4,5-tetrahydrodipicolinate + H2O (R10147, EC 4.3.3.7). Catalysed by 4-hydroxy-tetrahydrodipicolinate synthase: dapA (SNE25_07975), SNE25_12010, SNE25_14440, SNE25_23970.
* 3-Hydroxypimeloyl-CoA <=> 3-Oxopimeloyl-CoA. 3-Hydroxypimeloyl-CoA + NAD+ <=> 3-Oxopimeloyl-CoA + NADH + H+ (R05305, EC 1.1.1.35). Catalysed by 3-hydroxyacyl-CoA dehydrogenase: SNE25_19125.
* 3-Oxopimeloyl-CoA <=> Glutaryl-CoA. 3-Oxopimeloyl-CoA + CoA <=> Glutaryl-CoA + Acetyl-CoA (R05586, EC 2.3.1.16). Catalysed by acetyl-CoA acyltransferase: SNE25_19130.
* Xanthine <=> Urate. Xanthine + NAD+ + H2O <=> Urate + NADH + H+ (R02103, EC 1.17.1.4). Catalysed by xanthine dehydrogenase YagR molybdenum-binding subunit: SNE25_19075; xanthine dehydrogenase YagS FAD-binding subunit: SNE25_01530; xanthine dehydrogenase YagT iron-sulfur-binding subunit: SNE25_01535.
* Ammonia <=> L-Glutamine. ATP + L-Glutamate + Ammonia <=> ADP + Orthophosphate + L-Glutamine (R00253, EC 6.3.1.2). Catalysed by glutamine synthetase: SNE25_11815, SNE25_24990, SNE25_25005.
* Acrylic acid <=> Acrylamide. Acrylic acid + Ammonia <=> Acrylamide + H2O (R05551, EC 3.5.1.4). Catalysed by amidase: SNE25_25220.
* 3'-Phosphoadenylyl sulfate <=> Adenylyl sulfate. 3'-Phosphoadenylyl sulfate + H2O <=> Adenylyl sulfate + Orthophosphate (R00508, EC 3.1.3.7). Catalysed by 3'(2'), 5'-bisphosphate nucleotidase: cysQ (SNE25_11135); bifunctional oligoribonuclease and PAP phosphatase NrnA: SNE25_05625.
* O-Succinyl-L-homoserine + Hydrogen sulfide <=> L-Homocysteine + Succinate (R01288, EC 2.5.1.48). Catalysed by cystathionine gamma-synthase: SNE25_18490.
* Thiosulfate <=> Sulfite. Thiosulfate + Cyanide ion <=> Sulfite + Thiocyanate (R01931, EC 2.8.1.1). Catalysed by thiosulfate/3-mercaptopyruvate sulfurtransferase: SNE25_29325; thiosulfate sulfurtransferase: SNE25_20595.
* UDP-glucose <=> UDP-glucuronate. UDP-glucose + H2O + 2 NAD+ <=> UDP-glucuronate + 2 NADH + 2 H+ (R00286, EC 1.1.1.22). Catalysed by UDPglucose 6-dehydrogenase: SNE25_08845.
* Ethanol <=> Acetaldehyde. Ethanol + NADP+ <=> Acetaldehyde + NADPH + H+ (R00746, EC 1.1.1.2). Catalysed by alcohol dehydrogenase (NADP+): SNE25_02955; alcohol dehydrogenase (NADP+): SNE25_12220.
* D-Fructose 1-phosphate <=> Glycerone phosphate. D-Fructose 1-phosphate <=> Glycerone phosphate + D-Glyceraldehyde (R02568, EC 4.1.2.13). Catalysed by fructose-bisphosphate aldolase, class I: SNE25_15495; fructose-bisphosphate aldolase, class II: fbaA.
* D-Glucose 1-phosphate <=> alpha-D-Glucose. D-Glucose 1-phosphate + H2O <=> alpha-D-Glucose + Orthophosphate (R00947, EC 3.1.3.10). Catalysed by glucose-1-phosphatase: SNE25_20790.
* alpha-D-Glucose <=> beta-D-Glucose (R01602, EC 5.1.3.3). Catalysed by aldose 1-epimerase: SNE25_11195, SNE25_24970, SNE25_25860, SNE25_26775.
* beta-D-Glucose <=> D-Glucono-1,5-lactone. beta-D-Glucose + NAD+ <=> D-Glucono-1,5-lactone + NADH + H+ (R01520, EC 1.1.1.47). Catalysed by glucose 1-dehydrogenase: SNE25_18465.
* D-Glucono-1,5-lactone <=> D-Gluconic acid. D-Glucono-1,5-lactone + H2O <=> D-Gluconic acid (R01519, EC 3.1.1.17). Catalysed by gluconolactonase: SNE25_12675, SNE25_14865.
* beta-D-Glucose <=> D-Glucono-1,5-lactone. beta-D-Glucose + NADP+ <=> D-Glucono-1,5-lactone + NADPH + H+ (R01521, EC 1.1.1.47). Catalysed by glucose 1-dehydrogenase: SNE25_18465.
* beta-D-Glucose <=> beta-D-Glucose 6-phosphate. ATP + beta-D-Glucose <=> ADP + beta-D-Glucose 6-phosphate (R01600, EC 2.7.1.2). Catalysed by glucokinase: SNE25_22525, SNE25_25960.
* beta-D-Glucose <=> beta-D-Glucose 6-phosphate. Polyphosphate + beta-D-Glucose <=> Polyphosphate + beta-D-Glucose 6-phosphate (R02187, EC 2.7.1.63). Catalysed by polyphosphate glucokinase: SNE25_05215.
* alpha-D-Glucose <=> alpha-D-Glucose 6-phosphate. ATP + alpha-D-Glucose <=> ADP + alpha-D-Glucose 6-phosphate (R01786, EC 2.7.1.2). Catalysed by glucokinase: SNE25_22525, SNE25_25960.
* alpha-D-Glucose <=> alpha-D-Glucose 6-phosphate. Polyphosphate + alpha-D-Glucose <=> Polyphosphate + alpha-D-Glucose 6-phosphate (R02189, EC 2.7.1.63). Catalysed by polyphosphate glucokinase: SNE25_05215.
* D-Glucose 1-phosphate <=> alpha-D-Glucose 6-phosphate (R00959, EC 5.4.2.2). Catalysed by phosphoglucomutase: SNE25_07960.
* Butanoyl-CoA <=> Crotonoyl-CoA. Butanoyl-CoA + NAD+ <=> Crotonoyl-CoA + NADH + H+ (R01171, EC 1.3.1.44). Catalysed by enoyl-[acyl-carrier protein] reductase / trans-2-enoyl-CoA reductase (NAD+): fabV (SNE25_23690).
* Benzoyl phosphate <=> Benzoate. Benzoyl phosphate + H2O <=> Benzoate + Orthophosphate (R01421, EC 3.6.1.7). Catalysed by acylphosphatase: SNE25_29805.
* D-Glucuronate <=> D-Fructuronate (R01482, EC 5.3.1.12). Catalysed by glucuronate isomerase: uxaC.
* Pyridoxine <=> Pyridoxal. Pyridoxine + NADP+ <=> Pyridoxal + NADPH + H+ (R01708, EC 1.1.1.65). Catalysed by pyridoxine 4-dehydrogenase: SNE25_14095.
* Pyridoxamine <=> Pyridoxal. Pyridoxamine + H2O + Oxygen <=> Pyridoxal + Ammonia + Hydrogen peroxide (R01710, EC 1.4.3.5). Catalysed by pyridoxamine 5'-phosphate oxidase: pdxH (SNE25_13900).
* Pyridoxine <=> Pyridoxal. Pyridoxine + Oxygen <=> Pyridoxal + Hydrogen peroxide (R01711, EC 1.4.3.5). Catalysed by pyridoxamine 5'-phosphate oxidase: pdxH.
* L-Homoserine <=> O-Phospho-L-homoserine. ATP + L-Homoserine <=> ADP + O-Phospho-L-homoserine (R01771, EC 2.7.1.39). Catalysed by homoserine kinase: SNE25_01445.
* O-Phospho-L-homoserine <=> L-Threonine. O-Phospho-L-homoserine + H2O <=> L-Threonine + Orthophosphate (R01466, EC 4.2.3.1). Catalysed by threonine synthase: thrC (SNE25_01440), SNE25_19150.
* L-Threonine <=> Glycine. L-Threonine <=> Glycine + Acetaldehyde (R00751, EC 4.1.2.48). Catalysed by threonine aldolase: SNE25_13915.
* L-Homoserine <=> L-Aspartate 4-semialdehyde. L-Homoserine + NAD+ <=> L-Aspartate 4-semialdehyde + NADH + H+ (R01773, EC 1.1.1.3). Catalysed by homoserine dehydrogenase: SNE25_18505; bifunctional aspartokinase / homoserine dehydrogenase 1: thrA.
* L-Homoserine <=> L-Aspartate 4-semialdehyde. L-Homoserine + NADP+ <=> L-Aspartate 4-semialdehyde + NADPH + H+ (R01775, EC 1.1.1.3). Catalysed by homoserine dehydrogenase: SNE25_18505; bifunctional aspartokinase / homoserine dehydrogenase 1: thrA.
* L-Homoserine <=> O-Succinyl-L-homoserine. Succinyl-CoA + L-Homoserine <=> CoA + O-Succinyl-L-homoserine (R01777, EC 2.3.1.46). Catalysed by homoserine O-acetyltransferase/O-succinyltransferase: metX (SNE25_18500).
* Androsta-1,4-diene-3,17-dione <=> 9alpha-Hydroxyandrosta-1,4-diene-3,17-dione. Androsta-1,4-diene-3,17-dione + 2 Reduced ferredoxin + 2 H+ + Oxygen <=> 9alpha-Hydroxyandrosta-1,4-diene-3,17-dione + 2 Oxidized ferredoxin + H2O (R09860, EC 1.14.15.30). Catalysed by 3-ketosteroid 9alpha-monooxygenase subunit B: SNE25_05505.
* Pectin <=> Pectate. Pectin + n H2O <=> n Methanol + Pectate (R02362, EC 3.1.1.11). Catalysed by pectinesterase: SNE25_24035, SNE25_26230.
* Pectate <=> 4-(4-Deoxy-alpha-D-gluc-4-enuronosyl)-D-galacturonate. Pectate <=> 4-(4-Deoxy-alpha-D-gluc-4-enuronosyl)-D-galacturonate + Pectate (R02361, EC 4.2.2.2). Catalysed by pectate lyase: SNE25_07190.
* 4-(4-Deoxy-alpha-D-gluc-4-enuronosyl)-D-galacturonate <=> 5-Dehydro-4-deoxy-D-glucuronate. 4-(4-Deoxy-alpha-D-gluc-4-enuronosyl)-D-galacturonate <=> 2 5-Dehydro-4-deoxy-D-glucuronate (R04382, EC 4.2.2.6). Catalysed by oligogalacturonide lyase: SNE25_19530.
* L-Rhamnose <=> L-Rhamnulose (R02437, EC 5.3.1.14). Catalysed by L-rhamnose isomerase / sugar isomerase: SNE25_26705.
* epsilon-Caprolactone <=> 6-Hydroxyhexanoic acid. epsilon-Caprolactone + H2O <=> 6-Hydroxyhexanoic acid (R03751, EC 3.1.1.17). Catalysed by gluconolactonase: SNE25_12675, SNE25_14865.
* 6-Hydroxyhexanoic acid <=> Adipate semialdehyde. 6-Hydroxyhexanoic acid + NADP+ <=> Adipate semialdehyde + NADPH + H+ (R05231, EC 1.1.1.2). Catalysed by alcohol dehydrogenase (NADP+): SNE25_02955.
* LL-2,6-Diaminoheptanedioate <=> meso-2,6-Diaminoheptanedioate (R02735, EC 5.1.1.7). Catalysed by diaminopimelate epimerase: dapF (SNE25_02550).
* meso-2,6-Diaminoheptanedioate <=> L-Lysine. meso-2,6-Diaminoheptanedioate <=> L-Lysine + CO2 (R00451, EC 4.1.1.20). Catalysed by diaminopimelate decarboxylase: lysA (SNE25_26910).
* D-Allose 6-phosphate <=> D-Allulose 6-phosphate (R09030, EC 5.3.1.6). Catalysed by ribose 5-phosphate isomerase B: rpiB.
* 3-Hydroxy-3-(4-methylpent-3-en-1-yl)glutaryl-CoA <=> 7-Methyl-3-oxo-6-octenoyl-CoA. 3-Hydroxy-3-(4-methylpent-3-en-1-yl)glutaryl-CoA <=> 7-Methyl-3-oxo-6-octenoyl-CoA + Acetate (R08090, EC 4.1.3.4). Catalysed by hydroxymethylglutaryl-CoA lyase: SNE25_24845.
* 7-Methyl-3-oxo-6-octenoyl-CoA <=> 5-Methylhex-4-enoyl-CoA + Acetyl-CoA. 7-Methyl-3-oxo-6-octenoyl-CoA + CoA <=> 5-Methylhex-4-enoyl-CoA + Acetyl-CoA (R08091, EC 2.3.1.16). Catalysed by acetyl-CoA acyltransferase: SNE25_19130.
* 5-Methyl-3-oxo-4-hexenoyl-CoA <=> 3-Methylcrotonyl-CoA. 5-Methyl-3-oxo-4-hexenoyl-CoA + CoA <=> 3-Methylcrotonyl-CoA + Acetyl-CoA (R08095, EC 2.3.1.16). Catalysed by acetyl-CoA acyltransferase: SNE25_19130.
* O-Phospho-L-serine <=> 3-Phosphonooxypyruvate. O-Phospho-L-serine + 2-Oxoglutarate <=> 3-Phosphonooxypyruvate + L-Glutamate (R04173, EC 2.6.1.52). Catalysed by phosphoserine aminotransferase: serC (SNE25_16675).
* 2,3,4,5-Tetrahydrodipicolinate <=> (2S,4S)-4-Hydroxy-2,3,4,5-tetrahydrodipicolinate. 2,3,4,5-Tetrahydrodipicolinate + NAD+ + H2O <=> (2S,4S)-4-Hydroxy-2,3,4,5-tetrahydrodipicolinate + NADH + H+ (R04198, EC 1.17.1.8). Catalysed by 4-hydroxy-tetrahydrodipicolinate reductase: dapB (SNE25_06050).
* 2,3,4,5-Tetrahydrodipicolinate <=> (2S,4S)-4-Hydroxy-2,3,4,5-tetrahydrodipicolinate. 2,3,4,5-Tetrahydrodipicolinate + NADP+ + H2O <=> (2S,4S)-4-Hydroxy-2,3,4,5-tetrahydrodipicolinate + NADPH + H+ (R04199, EC 1.17.1.8). Catalysed by 4-hydroxy-tetrahydrodipicolinate reductase: dapB.
* 2,3,4,5-Tetrahydrodipicolinate <=> N-Succinyl-2-L-amino-6-oxoheptanedioate. Succinyl-CoA + 2,3,4,5-Tetrahydrodipicolinate + H2O <=> CoA + N-Succinyl-2-L-amino-6-oxoheptanedioate (R04365, EC 2.3.1.117). Catalysed by 2,3,4,5-tetrahydropyridine-2,6-dicarboxylate N-succinyltransferase: SNE25_10060.
* N-Succinyl-LL-2,6-diaminoheptanedioate <=> N-Succinyl-2-L-amino-6-oxoheptanedioate. N-Succinyl-LL-2,6-diaminoheptanedioate + 2-Oxoglutarate <=> N-Succinyl-2-L-amino-6-oxoheptanedioate + L-Glutamate (R04475, EC 2.6.1.17). Catalysed by acetylornithine/N-succinyldiaminopimelate aminotransferase: SNE25_16795.
* 3-Sulfocatechol <=> 2-Hydroxymuconate. 3-Sulfocatechol + Oxygen + H2O <=> 2-Hydroxymuconate + Sulfite (R07795, EC 1.13.11.2). Catalysed by catechol 2,3-dioxygenase: SNE25_10275.
* 3-Vinylcatechol <=> 2-Hydroxy-6-oxoocta-2,4,7-trienoate. 3-Vinylcatechol + Oxygen <=> 2-Hydroxy-6-oxoocta-2,4,7-trienoate (R05404, EC 1.13.11.2). Catalysed by catechol 2,3-dioxygenase: SNE25_10275.
* Benzoylacetyl-CoA <=> Benzoyl-CoA. Benzoylacetyl-CoA + CoA <=> Benzoyl-CoA + Acetyl-CoA (R05506, EC 2.3.1.16). Catalysed by acetyl-CoA acyltransferase: SNE25_19130.
* 4-Chlorocatechol <=> 5-Chloro-2-hydroxymuconic semialdehyde. 4-Chlorocatechol + Oxygen <=> 5-Chloro-2-hydroxymuconic semialdehyde (R05406, EC 1.13.11.2). Catalysed by catechol 2,3-dioxygenase: SNE25_10275.
* D-Mannonate <=> 2-Dehydro-3-deoxy-D-gluconate. D-Mannonate <=> 2-Dehydro-3-deoxy-D-gluconate + H2O (R05606, EC 4.2.1.8). Catalysed by mannonate dehydratase: uxuA (SNE25_06905), uxuA (SNE25_21820), SNE25_23045.
* 2-Phenylacetamide <=> Phenylacetic acid. 2-Phenylacetamide + H2O <=> Phenylacetic acid + Ammonia (R02540, EC 3.5.1.4). Catalysed by amidase: SNE25_25220.
* Phenylacetonitrile <=> Phenylacetic acid. Phenylacetonitrile + 2 H2O <=> Phenylacetic acid + Ammonia (R07855, EC 3.5.5.1). Catalysed by nitrilase: SNE25_11455.
* Benzonitrile <=> Benzoate. Benzonitrile + 2 H2O <=> Benzoate + Ammonia (R05591, EC 3.5.5.1). Catalysed by nitrilase: SNE25_11455.
* Benzamide <=> Benzoate. Benzamide + H2O <=> Benzoate + Ammonia (R05590, EC 3.5.1.4). Catalysed by amidase: SNE25_25220.
* Trinitrotoluene <=> 4-Hydroxylamino-2,6-dinitrotoluene. Trinitrotoluene + 2 NADPH + 2 H+ <=> 4-Hydroxylamino-2,6-dinitrotoluene + 2 NADP+ + H2O (R08014, EC 1.-.-.-). Catalysed by N-ethylmaleimide reductase: SNE25_29615.
* Trinitrotoluene <=> 4-Hydroxylamino-2,6-dinitrotoluene. Trinitrotoluene + 2 NADH + 2 H+ <=> 4-Hydroxylamino-2,6-dinitrotoluene + 2 NAD+ + H2O (R08017, EC 1.-.-.-). Catalysed by N-ethylmaleimide reductase: SNE25_29615.
* Trinitrotoluene <=> 2-Hydroxylamino-4,6-dinitrotoluene. Trinitrotoluene + 2 NADH + 2 H+ <=> 2-Hydroxylamino-4,6-dinitrotoluene + 2 NAD+ + H2O (R08042, EC 1.-.-.-). Catalysed by N-ethylmaleimide reductase: SNE25_29615.
* L-Fucose <=> L-Fucono-1,5-lactone. L-Fucose + NAD+ <=> L-Fucono-1,5-lactone + NADH + H+ (R08926, EC 1.1.1.122). Catalysed by D-threo-aldose 1-dehydrogenase: SNE25_04845.
* L-Fucono-1,5-lactone <=> L-Fuconate. L-Fucono-1,5-lactone + H2O <=> L-Fuconate (R10689, EC 3.1.1.120). Catalysed by L-fucono-1,5-lactonase: SNE25_11070.
* L-Fuconate <=> 2-Dehydro-3-deoxy-L-fuconate. L-Fuconate <=> 2-Dehydro-3-deoxy-L-fuconate + H2O (R03688, EC 4.2.1.68). Catalysed by L-fuconate dehydratase: SNE25_23375.
* 1-Keto-D-chiro-inositol <=> 2,4,6/3,5-Pentahydroxycyclohexanone (R09952, EC 5.3.99.11). Catalysed by 2-keto-myo-inositol isomerase: SNE25_22590.
* beta-L-Fucopyranose <=> L-Fucono-1,5-lactone. beta-L-Fucopyranose + NADP+ <=> L-Fucono-1,5-lactone + NADPH + H+ (R13105, EC 1.1.1.435). Catalysed by L-fucose dehydrogenase: SNE25_31420.
* 2-Aminoethylphosphonate <=> Phosphonoacetaldehyde. 2-Aminoethylphosphonate + Oxygen + H2O <=> Phosphonoacetaldehyde + Ammonia + Hydrogen peroxide (R13389, EC 1.5.3.27). Catalysed by 2-(methylaminoethyl)phosphonate oxidase: SNE25_28995.
* 3,24-Dioxocholest-4-en-26-oyl-CoA <=> 3-Oxochol-4-en-24-oyl-CoA. 3,24-Dioxocholest-4-en-26-oyl-CoA + CoA <=> 3-Oxochol-4-en-24-oyl-CoA + Propanoyl-CoA (R13467, EC 2.3.1.16). Catalysed by acetyl-CoA acyltransferase: SNE25_19130.
* 3,22-Dioxochol-4-en-24-oyl-CoA <=> 3-Oxopregnene-20-carboxyl-CoA. 3,22-Dioxochol-4-en-24-oyl-CoA + CoA <=> 3-Oxopregnene-20-carboxyl-CoA + Acetyl-CoA (R13471, EC 2.3.1.16). Catalysed by acetyl-CoA acyltransferase: SNE25_19130.
* 3-[(3aS,4S,5R,7aS)-5-Hydroxy-7a-methyl-1-oxooctahydro-1H-inden-4-yl]-3-oxopropanoyl-CoA <=> (3aS,4S,5R,7aS)-5-Hydroxy-7a-methyl-1-oxooctahydro-1H-indene-4-carboxyl-CoA + Acetyl-CoA. 3-[(3aS,4S,5R,7aS)-5-Hydroxy-7a-methyl-1-oxooctahydro-1H-inden-4-yl]-3-oxopropanoyl-CoA + CoA <=> (3aS,4S,5R,7aS)-5-Hydroxy-7a-methyl-1-oxooctahydro-1H-indene-4-carboxyl-CoA + Acetyl-CoA (R13479, EC 2.3.1.16). Catalysed by acetyl-CoA acyltransferase: SNE25_19130.
* 9-Carboxy-6-methyl-3,7-dioxononanoyl-CoA <=> 7-Carboxy-4-methyl-5-oxoheptanoyl-CoA. 9-Carboxy-6-methyl-3,7-dioxononanoyl-CoA + CoA <=> 7-Carboxy-4-methyl-5-oxoheptanoyl-CoA + Acetyl-CoA (R13483, EC 2.3.1.16). Catalysed by acetyl-CoA acyltransferase: SNE25_19130.

## Other genes on the map
* kduI (SNE25_12360): 5-dehydro-4-deoxy-D-glucuronate isomerase [K01815; EC 5.3.1.17]
* SNE25_05995: 2Fe-2S iron-sulfur cluster-binding protein [K04755]
* SNE25_13720: 2Fe-2S iron-sulfur cluster-binding protein [K04755]
* SNE25_17820: cupin domain-containing protein [K26933; EC 4.2.99.25]
* SNE25_04840: L-rhamnose mutarotase [K29028; EC 5.1.3.29]
* SNE25_11045: L-rhamnose mutarotase [K29028; EC 5.1.3.29]

## Modules complete in this genome
* Pentose phosphate pathway (Pentose phosphate cycle) (M00004)
* Pentose phosphate pathway, oxidative phase, glucose-6P => ribulose-5P (M00006)
* Pentose phosphate pathway, non-oxidative phase, fructose-6P => ribose-5P (M00007)
* Assimilatory sulfate reduction, sulfate => H2S (M00176)
* Galacturonate degradation, bacteria, galacturonate => pyruvate + glyceraldehyde-3P (M00631)
